Oxidative Phosphorylation in Escherichia coli 042
Subsystem of Escherichia coli 042 (maitevs/proyecto_redes), a genome-scale metabolic model of Escherichia coli 042. It holds 27 reactions and 30 genes.
The model file names no subsystems; reactions are grouped by the subsystem or pathway that their identifiers have in BiGG, VMH, KEGG or MetaCyc, so a group may be only a fragment of its pathway.

reaction | equation | compartment | EC | gene rule | PMID
D-lactate dehydrogenase | D-lactate + Ubiquinone-8 → Pyruvate + Ubiquinol-8 | cytosol | - | EC042_RS08065 or EC042_RS12670 | -
Pyruvate oxidase | Water + Pyruvate + Ubiquinone-8 → Acetate + Carbon dioxide + Ubiquinol-8 | cytosol | - | EC042_RS05055 | -
NADH dehydrogenase (ubiquinone-8 ) | Proton + Nicotinamide adenine dinucleotide - reduced + Ubiquinone-8 → Nicotinamide adenine dinucleotide + Ubiquinol-8 | cytosol | - | WP_014639131.1 or EC042_RS06205 | -
Succinate dehyrdogenase | Flavin adenine dinucleotide reduced + Ubiquinone-8 ⇌ Flavin adenine dinucleotide oxidized + Ubiquinol-8 + Proton | cytosol | - | ((EC042_RS03850 or WP_000775540.1 or EC042_RS24725) and (EC042_RS03855 or EC042_RS24720)) or EC042_RS03840 or EC042_RS03845 | -
Glycerol-3-phosphate dehydrogenase (ubiquinone-8) | Glycerol 3-phosphate + Ubiquinone-8 → Dihydroxyacetone phosphate + Ubiquinol-8 | cytosol | - | WP_000448151.1 | -
L-Lactate dehydrogenase (ubiquinone) | L-lactate + Ubiquinone-8 → Pyruvate + Ubiquinol-8 | cytosol | 1.1.2.3 | EC042_RS20820 | -
Cytochrome oxidase bd (ubiquinol-8: 2 protons), periplasmatic | 2 Proton [cytosol] + 0.5 O2 [cytosol] + Ubiquinol-8 [cytosol] → Water [cytosol] + 2 Proton [periplasm] + Ubiquinone-8 [cytosol] | several | - | - | -
Hydrogenase (ubiquinone-8: 2 protons), periplasmatic | Hydrogen [cytosol] + 2 Proton [cytosol] + Ubiquinone-8 [cytosol] → 2 Proton [periplasm] + Ubiquinol-8 [cytosol] | several | - | - | -
Nitrate reductase (Ubiquinol-8), periplasmatic | 2 Proton [cytosol] + Nitrate [cytosol] + Ubiquinol-8 [cytosol] → Water [cytosol] + 2 Proton [periplasm] + Nitrite [cytosol] + Ubiquinone-8 [cytosol] | several | - | - | -
NAD(P) transhydrogenase, periplasmatic | 2 Proton [periplasm] + Nicotinamide adenine dinucleotide - reduced [cytosol] + Nicotinamide adenine dinucleotide phosphate [cytosol] → 2 Proton [cytosol] + Nicotinamide adenine dinucleotide [cytosol] + Nicotinamide adenine dinucleotide phosphate - reduced [cytosol] | several | 1.6.1.1 | - | -
NADH dehydrogenase (menaquinone-8 & 0 protons) | Proton + Menaquinone 8 + Nicotinamide adenine dinucleotide - reduced → Menaquinol 8 + Nicotinamide adenine dinucleotide | cytosol | - | EC042_RS06205 or WP_014639131.1 | -
Dimethyl sulfoxide reductase (Menaquinol 8) | Dimethyl sulfoxide + Menaquinol 8 → Dimethyl sulfide + Water + Menaquinone 8 | cytosol | - | EC042_RS05185 and EC042_RS05190 and EC042_RS05180 | -
Glycerol-3-phosphate dehydrogenase (menaquinone-8) | Glycerol 3-phosphate + Menaquinone 8 → Dihydroxyacetone phosphate + Menaquinol 8 | cytosol | - | EC042_RS19630 or (EC042_RS13300 and (EC042_RS13305 or WP_001209956.1)) | -
Trimethylamine N-oxide reductase (menaquinol 8) | Proton + Menaquinol 8 + Trimethylamine-N-oxide → Water + Menaquinone 8 + Trimethylamine | cytosol | - | EC042_RS05185 and EC042_RS05190 and EC042_RS05180 | -
L-Lactate dehydrogenase (menaquinone) | L-lactate + Menaquinone 8 → Menaquinol 8 + Pyruvate | cytosol | 1.1.2.3 | EC042_RS20820 | -
Cytochrome oxidase bd (menaquinol-8: 2 protons), periplasmatic | 2 Proton [cytosol] + Menaquinol 8 [cytosol] + 0.5 O2 [cytosol] → Water [cytosol] + 2 Proton [periplasm] + Menaquinone 8 [cytosol] | several | - | - | -
Hydrogenase (menaquinone8: 2 protons), periplasmatic | Hydrogen [cytosol] + 2 Proton [cytosol] + Menaquinone 8 [cytosol] → 2 Proton [periplasm] + Menaquinol 8 [cytosol] | several | - | - | -
Nitrate reductase (Menaquinol-8), periplasmatic | 2 Proton [cytosol] + Menaquinol 8 [cytosol] + Nitrate [cytosol] → Water [cytosol] + 2 Proton [periplasm] + Menaquinone 8 [cytosol] + Nitrite [cytosol] | several | - | - | -
NADH dehydrogenase (demethylmenaquinone-8 & 0 protons) | 2-Demethylmenaquinone 8 + Proton + Nicotinamide adenine dinucleotide - reduced → 2-Demethylmenaquinol 8 + Nicotinamide adenine dinucleotide | cytosol | - | EC042_RS06205 or WP_014639131.1 | -
Dimethyl sulfoxide reductase (Demethylmenaquinol 8) | 2-Demethylmenaquinol 8 + Dimethyl sulfoxide → 2-Demethylmenaquinone 8 + Dimethyl sulfide + Water | cytosol | - | EC042_RS05185 and EC042_RS05190 and EC042_RS05180 | -
Glycerol-3-phosphate dehydrogenase (demethylmenaquinone-8) | 2-Demethylmenaquinone 8 + Glycerol 3-phosphate → 2-Demethylmenaquinol 8 + Dihydroxyacetone phosphate | cytosol | 1.1.99.5 | EC042_RS19630 or (EC042_RS13300 and (EC042_RS13305 or WP_001209956.1)) | -
Trimethylamine N-oxide reductase (demethylmenaquinol 8) | 2-Demethylmenaquinol 8 + Proton + Trimethylamine-N-oxide → 2-Demethylmenaquinone 8 + Water + Trimethylamine | cytosol | - | EC042_RS05190 and EC042_RS05185 and EC042_RS05180 | -
Hydrogenase (Demethylmenaquinone-8: 2 protons) | 2-Demethylmenaquinone 8 + Hydrogen → 2-Demethylmenaquinol 8 | cytosol | 1.18.99.1 | (EC042_RS05545 or EC042_RS17525) and (EC042_RS05540 or EC042_RS17540) | -
Succinate dehydrogenase (irreversible) | Ubiquinone-8 + Succinate → Fumarate + Ubiquinol-8 | cytosol | - | 216592.3.772_29.peg or 216592.3.773_33.peg | -
Fumarate reductase | Fumarate + Ubiquinol-8 → Ubiquinone-8 + Succinate | cytosol | - | - | -
Crotonobetainyl-CoA: carnitine CoA transferase | L-Carnitine + Crotonobetainyl-CoA ⇌ L-Carnitinyl-CoA + Crotonobetaine | cytosol | 2.8.3.21 | EC042_RS00240 | -
Carnityl-CoA dehydratse | L-Carnitinyl-CoA ⇌ Crotonobetainyl-CoA + Water | cytosol | 4.2.1.149 | WP_001295419.1 or EC042_RS00230 | -

Genes: EC042_RS08065, EC042_RS12670, EC042_RS06205, WP_014639131.1, EC042_RS03850, WP_000775540.1, EC042_RS24725, EC042_RS03855, EC042_RS24720, EC042_RS03840, EC042_RS03845, 216592.3.772_29.peg, 216592.3.773_33.peg, EC042_RS00240, WP_001295419.1, EC042_RS00230, EC042_RS05185, EC042_RS05190, EC042_RS05180, WP_000448151.1, EC042_RS19630, EC042_RS13300, EC042_RS13305, WP_001209956.1, EC042_RS05545, EC042_RS17525, EC042_RS05540, EC042_RS17540, EC042_RS20820, EC042_RS05055